A KEGG organism pathway
Organism: Janibacter limosus (Prokaryotes > Bacteria > Actinomycetota > Janibacter)
Genes are placed on KEGG's reference pathway by orthology. The organism may not use every step.
Only part of this genome's gene assignments is listed here.

## Reaction sequence 1
1. beta-D-Glucose 6-phosphate => D-Glucono-1,5-lactone 6-phosphate. beta-D-Glucose 6-phosphate + NADP+ <=> D-Glucono-1,5-lactone 6-phosphate + NADPH + H+ (R02736, EC 1.1.1.363, 1.1.1.49). Catalysed by glucose-6-phosphate 1-dehydrogenase: EXU32_06090. Alternatively: beta-D-Glucose 6-phosphate + NAD+ <=> D-Glucono-1,5-lactone 6-phosphate + NADH + H+ (R10907, EC 1.1.1.363, 1.1.1.388). Catalysed by glucose-6-phosphate 1-dehydrogenase: EXU32_06090; NAD+ dependent glucose-6-phosphate dehydrogenase: EXU32_08155.
2. D-Glucono-1,5-lactone 6-phosphate => 6-Phospho-D-gluconate. D-Glucono-1,5-lactone 6-phosphate + H2O <=> 6-Phospho-D-gluconate (R02035, EC 3.1.1.31). Catalysed by 6-phosphogluconolactonase: pgl (EXU32_06080).
3. 6-Phospho-D-gluconate => D-Ribulose 5-phosphate. 6-Phospho-D-gluconate + NADP+ <=> D-Ribulose 5-phosphate + CO2 + NADPH + H+ (R01528, EC 1.1.1.44). Catalysed by 6-phosphogluconate dehydrogenase: gnd (EXU32_15450). Alternatively: 6-Phospho-D-gluconate + NAD+ <=> D-Ribulose 5-phosphate + CO2 + NADH + H+ (R10221, EC 1.1.1.343). Catalysed by 6-phosphogluconate dehydrogenase: gnd.
4. D-Ribulose 5-phosphate <=> D-Xylulose 5-phosphate (R01529, EC 5.1.3.1). Catalysed by ribulose-phosphate 3-epimerase: rpe (EXU32_05705).
5. From the product of step 3: D-Ribulose 5-phosphate <=> D-Ribose 5-phosphate. D-Ribose 5-phosphate <=> D-Ribulose 5-phosphate (R01056, EC 5.3.1.6). Catalysed by ribose 5-phosphate isomerase B: EXU32_03955.
6. D-Ribose 5-phosphate + D-Xylulose 5-phosphate <=> Sedoheptulose 7-phosphate + D-Glyceraldehyde 3-phosphate. Sedoheptulose 7-phosphate + D-Glyceraldehyde 3-phosphate <=> D-Ribose 5-phosphate + D-Xylulose 5-phosphate (R01641, EC 2.2.1.1). Catalysed by transketolase: EXU32_06105.
7. Sedoheptulose 7-phosphate + D-Glyceraldehyde 3-phosphate <=> D-Erythrose 4-phosphate + D-Fructose 6-phosphate (R08575, EC 2.2.1.2). Catalysed by transaldolase: tal (EXU32_06100).
8. D-Erythrose 4-phosphate + D-Xylulose 5-phosphate <=> D-Fructose 6-phosphate + D-Glyceraldehyde 3-phosphate. D-Fructose 6-phosphate + D-Glyceraldehyde 3-phosphate <=> D-Erythrose 4-phosphate + D-Xylulose 5-phosphate (R01067, EC 2.2.1.1). Catalysed by transketolase: EXU32_06105.
9. D-Fructose 6-phosphate <=> alpha-D-Glucose 6-phosphate. alpha-D-Glucose 6-phosphate <=> D-Fructose 6-phosphate (R13199, EC 5.3.1.9). Catalysed by glucose-6-phosphate isomerase: EXU32_06095.
10. alpha-D-Glucose 6-phosphate <=> beta-D-Glucose 6-phosphate (R02739, EC 5.3.1.9). Catalysed by glucose-6-phosphate isomerase: EXU32_06095.

## Reaction sequence 2
1. Acetyl-CoA + Oxaloacetate <=> Citrate. Citrate + CoA <=> Acetyl-CoA + H2O + Oxaloacetate (R00351, EC 2.3.3.1). Catalysed by citrate synthase: EXU32_11450, EXU32_13020.
2. Citrate => Isocitrate. Citrate <=> cis-Aconitate + H2O (R01325, EC 4.2.1.3). Catalysed by aconitate hydratase: EXU32_07695. Then: Isocitrate <=> cis-Aconitate + H2O (R01900, EC 4.2.1.3). Catalysed by aconitate hydratase: EXU32_07695. Alternatively: Citrate <=> Isocitrate (R01324, EC 4.2.1.3). Catalysed by aconitate hydratase: EXU32_07695.
3. Isocitrate => 2-Oxoglutarate. Isocitrate + NADP+ <=> Oxalosuccinate + NADPH + H+ (R01899, EC 1.1.1.42). Catalysed by isocitrate dehydrogenase: EXU32_02695. Then: Oxalosuccinate <=> 2-Oxoglutarate + CO2 (R00268, EC 1.1.1.42). Catalysed by isocitrate dehydrogenase: EXU32_02695. Alternatively: Isocitrate + NADP+ <=> 2-Oxoglutarate + CO2 + NADPH + H+ (R00267, EC 1.1.1.42). Catalysed by isocitrate dehydrogenase: EXU32_02695.
4. 2-Oxoglutarate + Enzyme N6-(lipoyl)lysine => [Dihydrolipoyllysine-residue succinyltransferase] S-succinyldihydrolipoyllysine. 2-Oxoglutarate + Thiamin diphosphate <=> 3-Carboxy-1-hydroxypropyl-ThPP + CO2 (R00621, EC 1.2.4.2). Catalysed by multifunctional 2-oxoglutarate metabolism enzyme: EXU32_10720. Then: 3-Carboxy-1-hydroxypropyl-ThPP + Enzyme N6-(lipoyl)lysine <=> [Dihydrolipoyllysine-residue succinyltransferase] S-succinyldihydrolipoyllysine + Thiamin diphosphate (R03316, EC 1.2.4.2). Catalysed by multifunctional 2-oxoglutarate metabolism enzyme: EXU32_10720. Alternatively: 2-Oxoglutarate + Enzyme N6-(lipoyl)lysine <=> [Dihydrolipoyllysine-residue succinyltransferase] S-succinyldihydrolipoyllysine + CO2 (R01700, EC 1.2.4.2). Catalysed by multifunctional 2-oxoglutarate metabolism enzyme: EXU32_10720.
5. [Dihydrolipoyllysine-residue succinyltransferase] S-succinyldihydrolipoyllysine => Succinyl-CoA + Enzyme N6-(dihydrolipoyl)lysine. Succinyl-CoA + Enzyme N6-(dihydrolipoyl)lysine <=> CoA + [Dihydrolipoyllysine-residue succinyltransferase] S-succinyldihydrolipoyllysine (R02570, EC 2.3.1.61). Catalysed by multifunctional 2-oxoglutarate metabolism enzyme: EXU32_10720.
6. Enzyme N6-(dihydrolipoyl)lysine => Enzyme N6-(lipoyl)lysine. Enzyme N6-(dihydrolipoyl)lysine + NAD+ <=> Enzyme N6-(lipoyl)lysine + NADH + H+ (R07618, EC 1.8.1.4). Catalysed by dihydrolipoyl dehydrogenase: lpdA (EXU32_04255), lpdA (EXU32_08090).
- Alternative to steps 4-5: 2-Oxoglutarate <=> Succinyl-CoA. 2 Reduced ferredoxin + Succinyl-CoA + CO2 + 2 H+ <=> 2 Oxidized ferredoxin + 2-Oxoglutarate + CoA (R01197, EC 1.2.7.11, 1.2.7.3). Catalysed by 2-oxoglutarate/2-oxoacid ferredoxin oxidoreductase subunit alpha: EXU32_12540; 2-oxoglutarate/2-oxoacid ferredoxin oxidoreductase subunit beta: EXU32_12545.
7. Succinyl-CoA <=> Succinate. ATP + Succinate + CoA <=> ADP + Orthophosphate + Succinyl-CoA (R00405, EC 6.2.1.5). Catalysed by succinyl-CoA synthetase alpha subunit: sucD (EXU32_02600); succinyl-CoA synthetase beta subunit: EXU32_02595. Alternatively: Succinyl-CoA + Acetate <=> Acetyl-CoA + Succinate (R10343, EC 2.8.3.18). Catalysed by succinyl-CoA:acetate CoA-transferase: EXU32_08160.
8. Succinate <=> Fumarate. Quinone + Succinate <=> Hydroquinone + Fumarate (R02164, EC 1.3.5.1). Catalysed by succinate dehydrogenase flavoprotein subunit: EXU32_01920; succinate dehydrogenase iron-sulfur subunit: EXU32_01925; succinate dehydrogenase cytochrome b subunit: EXU32_01915.
9. Fumarate <=> (S)-Malate. (S)-Malate <=> Fumarate + H2O (R01082, EC 4.2.1.2). Catalysed by fumarate hydratase, class II: fumC (EXU32_16905).
10. (S)-Malate <=> Oxaloacetate. (S)-Malate + NAD+ <=> Oxaloacetate + NADH + H+ (R00342, EC 1.1.1.37). Catalysed by malate dehydrogenase: EXU32_02665.

## Reaction sequence 3
1. Glycerone phosphate <=> D-Glyceraldehyde 3-phosphate. D-Glyceraldehyde 3-phosphate <=> Glycerone phosphate (R01015, EC 5.3.1.1). Catalysed by triosephosphate isomerase (TIM): EXU32_06065.
2. D-Glyceraldehyde 3-phosphate <=> 3-Phospho-D-glyceroyl phosphate. D-Glyceraldehyde 3-phosphate + Orthophosphate + NAD+ <=> 3-Phospho-D-glyceroyl phosphate + NADH + H+ (R01061, EC 1.2.1.12). Catalysed by glyceraldehyde 3-phosphate dehydrogenase (phosphorylating): EXU32_00085, gap (EXU32_06055).
3. 3-Phospho-D-glyceroyl phosphate <=> 3-Phospho-D-glycerate. ATP + 3-Phospho-D-glycerate <=> ADP + 3-Phospho-D-glyceroyl phosphate (R01512, EC 2.7.2.3). Catalysed by phosphoglycerate kinase: EXU32_06060.
4. 3-Phospho-D-glycerate <=> 2-Phospho-D-glycerate. 2-Phospho-D-glycerate <=> 3-Phospho-D-glycerate (R01518, EC 5.4.2.11). Catalysed by 2,3-bisphosphoglycerate-dependent phosphoglycerate mutase: EXU32_13810; 2,3-bisphosphoglycerate-dependent phosphoglycerate mutase: EXU32_09375.
5. 2-Phospho-D-glycerate <=> Phosphoenolpyruvate. 2-Phospho-D-glycerate <=> Phosphoenolpyruvate + H2O (R00658, EC 4.2.1.11). Catalysed by enolase 1/2/3: EXU32_02165.
6. Phosphoenolpyruvate => Pyruvate. ATP + Pyruvate <=> ADP + Phosphoenolpyruvate (R00200, EC 2.7.1.40). Catalysed by pyruvate kinase: pyk (EXU32_05815).

## Reaction sequence 4
1. Glycine + Lipoylprotein <=> [Protein]-S8-aminomethyldihydrolipoyllysine + CO2 (R03425, EC 1.4.4.2). Catalysed by glycine cleavage system P protein (glycine dehydrogenase): gcvP (EXU32_06880).
2. [Protein]-S8-aminomethyldihydrolipoyllysine + Tetrahydrofolate <=> Dihydrolipoylprotein + 5,10-Methylenetetrahydrofolate + Ammonia (R04125, EC 2.1.2.10). Catalysed by glycine cleavage system T protein (aminomethyltransferase): gcvT (EXU32_08080).
3. Dihydrolipoylprotein => Lipoylprotein. Dihydrolipoylprotein + NAD+ <=> Lipoylprotein + NADH + H+ (R03815, EC 1.8.1.4). Catalysed by dihydrolipoyl dehydrogenase: lpdA.
4. From the substrate of step 2: Glycine + Tetrahydrofolate => Ammonia + 5,10-Methylenetetrahydrofolate. Glycine + Tetrahydrofolate + NAD+ <=> 5,10-Methylenetetrahydrofolate + Ammonia + CO2 + NADH + H+ (R01221, EC 1.4.1.27). Catalysed by glycine cleavage system P protein (glycine dehydrogenase): gcvP; dihydrolipoyl dehydrogenase: lpdA; glycine cleavage system T protein (aminomethyltransferase): gcvT; glycine cleavage system H protein: gcvH (EXU32_06855).

## Reaction sequence 5
1. 3-Phospho-D-glycerate => 3-Phosphonooxypyruvate. 3-Phospho-D-glycerate + NAD+ <=> 3-Phosphonooxypyruvate + NADH + H+ (R01513, EC 1.1.1.95). Catalysed by D-3-phosphoglycerate dehydrogenase / 2-oxoglutarate reductase: EXU32_02415.
2. 3-Phosphonooxypyruvate => O-Phospho-L-serine. O-Phospho-L-serine + 2-Oxoglutarate <=> 3-Phosphonooxypyruvate + L-Glutamate (R04173, EC 2.6.1.52). Catalysed by phosphoserine aminotransferase: EXU32_13030.
3. O-Phospho-L-serine => L-Serine. O-Phospho-L-serine + H2O <=> L-Serine + Orthophosphate (R00582, EC 3.1.3.3). Catalysed by phosphoserine phosphatase: serB (EXU32_06230).

## Reaction sequence 6
1. Propanoyl-CoA => (S)-Methylmalonyl-CoA. ATP + Propanoyl-CoA + HCO3- <=> ADP + Orthophosphate + (S)-Methylmalonyl-CoA (R01859, EC 6.4.1.3). Catalysed by propionyl-CoA carboxylase beta subunit: EXU32_02970; acetyl-CoA/propionyl-CoA/long-chain acyl-CoA carboxylase, biotin carboxylase, biotin carboxyl carrier protein: EXU32_02915; acetyl-CoA/propionyl-CoA carboxylase carboxyl transferase subunit: EXU32_05055; propionyl-CoA/long-chain acyl-CoA carboxylase carboxyl transferase subunit: EXU32_03035.
2. (S)-Methylmalonyl-CoA => (R)-Methylmalonyl-CoA. (R)-Methylmalonyl-CoA <=> (S)-Methylmalonyl-CoA (R02765, EC 5.1.99.1). Catalysed by methylmalonyl-CoA/ethylmalonyl-CoA epimerase: mce (EXU32_10455).
3. (R)-Methylmalonyl-CoA <=> Succinyl-CoA (R00833, EC 5.4.99.2). Catalysed by methylmalonyl-CoA mutase: EXU32_11955, EXU32_11960.

## Reaction sequence 7
1. L-Serine => O-Acetyl-L-serine. L-Serine + Acetyl-CoA <=> O-Acetyl-L-serine + CoA (R00586, EC 2.3.1.30). Catalysed by serine O-acetyltransferase: cysE (EXU32_00910).
2. O-Acetyl-L-serine + Hydrogen sulfide => L-Cysteine. O-Acetyl-L-serine + Hydrogen sulfide <=> L-Cysteine + Acetate (R00897, EC 2.5.1.47). Catalysed by cysteine synthase: cysK (EXU32_00905), EXU32_11670.

## Reaction sequence 8 (genes listed for only part of it)
1. CO2 + D-Ribulose 1,5-bisphosphate => 3-Phospho-D-glycerate. Reaction R00024.
2. 3-Phospho-D-glycerate <=> 3-Phospho-D-glyceroyl phosphate. Reaction R01512 (EXU32_06060), as in step 3 of reaction sequence 3.
3. 3-Phospho-D-glyceroyl phosphate <=> D-Glyceraldehyde 3-phosphate. Reaction R01061 (EXU32_00085, gap), as in step 2 of reaction sequence 3.
4. D-Glyceraldehyde 3-phosphate <=> Glycerone phosphate. Reaction R01015 (EXU32_06065), as in step 1 of reaction sequence 3.
5. D-Glyceraldehyde 3-phosphate + Glycerone phosphate <=> D-Fructose 1,6-bisphosphate. D-Fructose 1,6-bisphosphate <=> Glycerone phosphate + D-Glyceraldehyde 3-phosphate (R01068, EC 4.1.2.13). Catalysed by fructose-bisphosphate aldolase, class II: fbaA (EXU32_14260).
6. D-Fructose 1,6-bisphosphate => D-Fructose 6-phosphate. D-Fructose 1,6-bisphosphate + H2O <=> D-Fructose 6-phosphate + Orthophosphate (R00762, EC 3.1.3.11). Catalysed by fructose-1,6-bisphosphatase II: glpX (EXU32_11830).
7. D-Fructose 6-phosphate + D-Glyceraldehyde 3-phosphate <=> D-Erythrose 4-phosphate + D-Xylulose 5-phosphate. Reaction R01067 (EXU32_06105), as in step 8 of reaction sequence 1.
8. D-Erythrose 4-phosphate + Glycerone phosphate => Sedoheptulose 1,7-bisphosphate. Sedoheptulose 1,7-bisphosphate <=> Glycerone phosphate + D-Erythrose 4-phosphate (R01829, EC 4.1.2.13). Catalysed by fructose-bisphosphate aldolase, class II: fbaA.
9. From the product of step 7: D-Erythrose 4-phosphate + D-Fructose 6-phosphate <=> Sedoheptulose 7-phosphate + D-Glyceraldehyde 3-phosphate. Reaction R08575 (tal), as in step 7 of reaction sequence 1.
10. From the product of step 8: Sedoheptulose 1,7-bisphosphate => Sedoheptulose 7-phosphate. Reaction R01845.
11. Sedoheptulose 7-phosphate + D-Glyceraldehyde 3-phosphate <=> D-Ribose 5-phosphate + D-Xylulose 5-phosphate. Reaction R01641 (EXU32_06105), as in step 6 of reaction sequence 1.
12. D-Ribose 5-phosphate <=> D-Ribulose 5-phosphate. Reaction R01056 (EXU32_03955), as in step 5 of reaction sequence 1.
13. From the product of step 11: D-Xylulose 5-phosphate <=> D-Ribulose 5-phosphate. Reaction R01529 (rpe), as in step 4 of reaction sequence 1.
14. D-Ribulose 5-phosphate => D-Ribulose 1,5-bisphosphate. Reaction R01523.

## Reaction sequence 9 (genes listed for only part of it)
1. alpha-D-Glucose => alpha-D-Glucose 6-phosphate. ATP + alpha-D-Glucose <=> ADP + alpha-D-Glucose 6-phosphate (R01786, EC 2.7.1.2). Catalysed by glucokinase: EXU32_07890, EXU32_07895. Alternatively: Polyphosphate + alpha-D-Glucose <=> Polyphosphate + alpha-D-Glucose 6-phosphate (R02189, EC 2.7.1.63). Catalysed by polyphosphate glucokinase: EXU32_05220.
2. alpha-D-Glucose 6-phosphate <=> D-Fructose 6-phosphate. Reaction R13199 (EXU32_06095), as in step 9 of reaction sequence 1.
3. D-Fructose 6-phosphate => D-Fructose 1,6-bisphosphate. Reaction R00756 or R05805.
4. D-Fructose 1,6-bisphosphate <=> Glycerone phosphate + D-Glyceraldehyde 3-phosphate. Reaction R01068 (fbaA), as in step 5 of reaction sequence 8.
5. Glycerone phosphate <=> D-Glyceraldehyde 3-phosphate. Reaction R01015 (EXU32_06065), as in step 1 of reaction sequence 3.
6. D-Glyceraldehyde 3-phosphate <=> 3-Phospho-D-glyceroyl phosphate. Reaction R01061 (EXU32_00085, gap), as in step 2 of reaction sequence 3.
7. 3-Phospho-D-glyceroyl phosphate <=> 3-Phospho-D-glycerate. Reaction R01512 (EXU32_06060), as in step 3 of reaction sequence 3.
8. 3-Phospho-D-glycerate <=> 2-Phospho-D-glycerate. Reaction R01518 (EXU32_13810, EXU32_09375), as in step 4 of reaction sequence 3.
9. 2-Phospho-D-glycerate <=> Phosphoenolpyruvate. Reaction R00658 (EXU32_02165), as in step 5 of reaction sequence 3.
10. Phosphoenolpyruvate => Pyruvate. Reaction R00200 (pyk), as in step 6 of reaction sequence 3.

## Reaction sequence 10 (genes listed for only part of it)
1. Acetyl-CoA <=> Acetoacetyl-CoA. 2 Acetyl-CoA <=> CoA + Acetoacetyl-CoA (R00238, EC 2.3.1.9). Catalysed by acetyl-CoA C-acetyltransferase: EXU32_03385, EXU32_07370, EXU32_10450, EXU32_12320, EXU32_14820, EXU32_15120, EXU32_15840.
2. Acetoacetyl-CoA <=> (R)-3-Hydroxybutanoyl-CoA. Reaction R01977.
3. (R)-3-Hydroxybutanoyl-CoA <=> Crotonoyl-CoA. Reaction R03027.
4. Crotonoyl-CoA => (2S)-Ethylmalonyl-CoA. Reaction R09291.
5. (2S)-Ethylmalonyl-CoA <=> (2R)-Ethylmalonyl-CoA (R09979, EC 5.1.99.1). Catalysed by methylmalonyl-CoA/ethylmalonyl-CoA epimerase: mce.
6. (2R)-Ethylmalonyl-CoA <=> (2S)-Methylsuccinyl-CoA (R09292, EC 5.4.99.63). Catalysed by ethylmalonyl-CoA mutase: EXU32_10505.
7. (2S)-Methylsuccinyl-CoA => 2-Methylfumaryl-CoA. Reaction R09293.
8. 2-Methylfumaryl-CoA <=> L-erythro-3-Methylmalyl-CoA. L-erythro-3-Methylmalyl-CoA <=> 2-Methylfumaryl-CoA + H2O (R05076, EC 4.2.1.148). Catalysed by 2-methylfumaryl-CoA hydratase: EXU32_11335.
9. L-erythro-3-Methylmalyl-CoA <=> Propanoyl-CoA + Glyoxylate. Propanoyl-CoA + Glyoxylate <=> L-erythro-3-Methylmalyl-CoA (R00934, EC 4.1.3.24). Catalysed by malyl-CoA/(S)-citramalyl-CoA lyase: EXU32_11365.
10. Glyoxylate <=> L-Malyl-CoA. L-Malyl-CoA <=> Acetyl-CoA + Glyoxylate (R00473, EC 4.1.3.24). Catalysed by malyl-CoA/(S)-citramalyl-CoA lyase: EXU32_11365.
11. L-Malyl-CoA => (S)-Malate. Reaction R10612.
12. From the product of step 9: Propanoyl-CoA => (S)-Methylmalonyl-CoA. Reaction R01859 (EXU32_02970, EXU32_02915, EXU32_05055, EXU32_03035), as in step 1 of reaction sequence 6.
13. (S)-Methylmalonyl-CoA => (R)-Methylmalonyl-CoA. Reaction R02765 (mce), as in step 2 of reaction sequence 6.
14. (R)-Methylmalonyl-CoA => Succinyl-CoA. Reaction R00833 (EXU32_11955, EXU32_11960), as in step 3 of reaction sequence 6.

## Reaction sequence 11 (genes listed for only part of it)
1. Acetyl-CoA <=> Pyruvate. 2 Reduced ferredoxin + Acetyl-CoA + CO2 + 2 H+ <=> 2 Oxidized ferredoxin + Pyruvate + CoA (R01196, EC 1.2.7.11). Catalysed by 2-oxoglutarate/2-oxoacid ferredoxin oxidoreductase subunit alpha: EXU32_12540; 2-oxoglutarate/2-oxoacid ferredoxin oxidoreductase subunit beta: EXU32_12545.
2. Pyruvate => Phosphoenolpyruvate. ATP + Pyruvate + Orthophosphate <=> AMP + Phosphoenolpyruvate + Diphosphate (R00206, EC 2.7.9.1). Catalysed by pyruvate, orthophosphate dikinase: EXU32_00015.
3. Phosphoenolpyruvate => Oxaloacetate. Reaction R00345.
- Alternative to steps 2-3: Pyruvate => Oxaloacetate. ATP + Pyruvate + HCO3- <=> ADP + Orthophosphate + Oxaloacetate (R00344, EC 6.4.1.1). Catalysed by pyruvate carboxylase: EXU32_04985.
4. Oxaloacetate <=> (S)-Malate. Reaction R00342 (EXU32_02665), as in step 10 of reaction sequence 2.
5. (S)-Malate <=> Fumarate. Reaction R01082 (fumC), as in step 9 of reaction sequence 2.
6. Fumarate <=> Succinate. Reaction R02164 (EXU32_01920, EXU32_01925, EXU32_01915), as in step 8 of reaction sequence 2.
7. Succinate <=> Succinyl-CoA. Reaction R00405 (sucD, EXU32_02595), as in step 7 of reaction sequence 2.
8. Succinyl-CoA <=> 2-Oxoglutarate. Reaction R01197 (EXU32_12540, EXU32_12545), as in the alternative to steps 4-5 of reaction sequence 2.
9. 2-Oxoglutarate <=> Isocitrate. Reaction R00267 (EXU32_02695), as in step 3 of reaction sequence 2.
10. Isocitrate => cis-Aconitate. Reaction R01900 (EXU32_07695), as in step 2 of reaction sequence 2.
11. cis-Aconitate => Citrate. Reaction R01325 (EXU32_07695), as in step 2 of reaction sequence 2.
12. Citrate => (3S)-Citryl-CoA. Reaction R01322.
13. (3S)-Citryl-CoA => Oxaloacetate + Acetyl-CoA. Reaction R00354.

## Further reactions
- Acetyl-CoA => Malonyl-CoA. ATP + Acetyl-CoA + HCO3- <=> ADP + Orthophosphate + Malonyl-CoA (R00742, EC 6.4.1.2). Catalysed by acetyl-CoA carboxylase biotin carboxyl carrier protein: EXU32_15630; acetyl-CoA/propionyl-CoA/long-chain acyl-CoA carboxylase, biotin carboxylase, biotin carboxyl carrier protein: EXU32_02915; acetyl-CoA/propionyl-CoA carboxylase carboxyl transferase subunit: EXU32_05055.
- 3-Hydroxypropionyl-CoA => Propenoyl-CoA. 3-Hydroxypropionyl-CoA <=> Propenoyl-CoA + H2O (R03045, EC 4.2.1.17). Catalysed by 3-hydroxyacyl-CoA dehydrogenase / enoyl-CoA hydratase / 3-hydroxybutyryl-CoA epimerase: EXU32_15115, EXU32_15845.
- (3S)-Citramalyl-CoA <=> Acetyl-CoA + Pyruvate (R00237, EC 4.1.3.25). Catalysed by malyl-CoA/(S)-citramalyl-CoA lyase: EXU32_11365.
- Crotonoyl-CoA <=> (S)-3-Hydroxybutanoyl-CoA. (S)-3-Hydroxybutanoyl-CoA <=> Crotonoyl-CoA + H2O (R03026, EC 4.2.1.17). Catalysed by 3-hydroxyacyl-CoA dehydrogenase / enoyl-CoA hydratase / 3-hydroxybutyryl-CoA epimerase: EXU32_15115, EXU32_15845.
- (S)-3-Hydroxybutanoyl-CoA <=> Acetoacetyl-CoA. (S)-3-Hydroxybutanoyl-CoA + NAD+ <=> Acetoacetyl-CoA + NADH + H+ (R01975, EC 1.1.1.35). Catalysed by 3-hydroxyacyl-CoA dehydrogenase / enoyl-CoA hydratase / 3-hydroxybutyryl-CoA epimerase: EXU32_15115, EXU32_15845.
- Hydrogen peroxide => Oxygen. 2 Hydrogen peroxide <=> Oxygen + 2 H2O (R00009, EC 1.11.1.6). Catalysed by catalase: EXU32_05310.
- Glycine => L-Serine. 5,10-Methylenetetrahydrofolate + Glycine + H2O <=> Tetrahydrofolate + L-Serine (R00945, EC 2.1.2.1). Catalysed by glycine hydroxymethyltransferase: EXU32_10595.
- (S)-Malate <=> Pyruvate. (S)-Malate + NAD+ <=> Pyruvate + CO2 + NADH + H+ (R00214, EC 1.1.1.38). Catalysed by malate dehydrogenase (oxaloacetate-decarboxylating): EXU32_10865, EXU32_14655.
- Acetate => Acetyl-CoA. ATP + Acetate + CoA <=> AMP + Diphosphate + Acetyl-CoA (R00235, EC 6.2.1.1). Catalysed by acetyl-CoA synthetase: acs (EXU32_01330), EXU32_04315.
- 10-Formyltetrahydrofolate => 5,10-Methenyltetrahydrofolate. 5,10-Methenyltetrahydrofolate + H2O <=> 10-Formyltetrahydrofolate + H+ (R01655, EC 3.5.4.9). Catalysed by methylenetetrahydrofolate dehydrogenase (NADP+) / methenyltetrahydrofolate cyclohydrolase: EXU32_02655.
- 5,10-Methenyltetrahydrofolate => 5,10-Methylenetetrahydrofolate. 5,10-Methylenetetrahydrofolate + NADP+ <=> 5,10-Methenyltetrahydrofolate + NADPH (R01220, EC 1.5.1.5). Catalysed by methylenetetrahydrofolate dehydrogenase (NADP+) / methenyltetrahydrofolate cyclohydrolase: EXU32_02655.
- Propanoyl-CoA => Propenoyl-CoA. Propanoyl-CoA + Oxygen <=> Propenoyl-CoA + Hydrogen peroxide (R12356, EC 1.3.3.6). Catalysed by acyl-CoA oxidase: EXU32_07415.
- 3-Oxopropanoate => Acetyl-CoA. 3-Oxopropanoate + CoA + NAD+ <=> Acetyl-CoA + CO2 + NADH + H+ (R00705, EC 1.2.1.18, 1.2.1.27). Catalysed by malonate-semialdehyde dehydrogenase (acetylating) / methylmalonate-semialdehyde dehydrogenase: EXU32_15890.
- 3-Oxopropanoate => Acetyl-CoA. 3-Oxopropanoate + CoA + NADP+ <=> Acetyl-CoA + CO2 + NADPH + H+ (R00706, EC 1.2.1.18). Catalysed by malonate-semialdehyde dehydrogenase (acetylating) / methylmalonate-semialdehyde dehydrogenase: EXU32_15890.
- D-Ribose 5-phosphate <=> 5-Phospho-alpha-D-ribose 1-diphosphate. ATP + D-Ribose 5-phosphate <=> AMP + 5-Phospho-alpha-D-ribose 1-diphosphate (R01049, EC 2.7.6.1). Catalysed by ribose-phosphate pyrophosphokinase: EXU32_02100.
- 2-Oxoglutarate <=> L-Glutamate. L-Glutamate + NADP+ + H2O <=> 2-Oxoglutarate + Ammonia + NADPH + H+ (R00248, EC 1.4.1.3). Catalysed by glutamate dehydrogenase (NAD(P)+): EXU32_16690.
- Pyruvate => Acetyl-CoA. Pyruvate + CoA + NAD+ <=> Acetyl-CoA + CO2 + NADH + H+ (R00209, EC 1.2.1.104). Catalysed by pyruvate dehydrogenase E1 component: aceE (EXU32_05105); dihydrolipoyl dehydrogenase: lpdA; pyruvate dehydrogenase E2 component (dihydrolipoyllysine-residue acetyltransferase): sucB (EXU32_08095).
- Butanoyl-CoA => Crotonoyl-CoA. Butanoyl-CoA + FAD <=> FADH2 + Crotonoyl-CoA (R01175, EC 1.3.3.6). Catalysed by acyl-CoA oxidase: EXU32_07415.
- Crotonoyl-CoA => Butanoyl-CoA. Butanoyl-CoA + NADP+ <=> Crotonoyl-CoA + NADPH + H+ (R09738, EC 1.3.1.86). Catalysed by crotonyl-CoA reductase: ccrA (EXU32_10460).
- (S)-3-Hydroxybutanoyl-CoA <=> Acetoacetyl-CoA. (S)-3-Hydroxybutanoyl-CoA + NADP+ <=> Acetoacetyl-CoA + NADPH + H+ (R01976, EC 1.1.1.157). Catalysed by 3-hydroxybutyryl-CoA dehydrogenase: EXU32_03090, EXU32_10485, EXU32_11315, EXU32_13190.
- 2-Oxoglutarate => Succinyl-CoA. 2-Oxoglutarate + CoA + NAD+ <=> Succinyl-CoA + CO2 + NADH + H+ (R08549, EC 1.2.1.105). Catalysed by dihydrolipoyl dehydrogenase: lpdA; multifunctional 2-oxoglutarate metabolism enzyme: EXU32_10720.
- alpha-D-Glucose 6-phosphate <=> beta-D-Fructose 6-phosphate (R02740, EC 5.3.1.9). Catalysed by glucose-6-phosphate isomerase: EXU32_06095.
- L-Serine => Ammonia + Pyruvate. L-Serine <=> Pyruvate + Ammonia (R00220, EC 4.3.1.17, 4.3.1.19). Catalysed by L-serine dehydratase: EXU32_08990; threonine dehydratase: ilvA (EXU32_00560), EXU32_16650.
- Formate => CO2. Formate + NAD+ <=> H+ + CO2 + NADH (R00519, EC 1.17.1.9). Catalysed by formate dehydrogenase major subunit: EXU32_16810.
- D-Gluconic acid => 6-Phospho-D-gluconate. ATP + D-Gluconic acid <=> ADP + 6-Phospho-D-gluconate (R01737, EC 2.7.1.12). Catalysed by gluconokinase: EXU32_14395.
- Formaldehyde => Formate. Formaldehyde + NAD+ + H2O <=> Formate + NADH + H+ (R00604, EC 1.2.1.46). Catalysed by glutathione-independent formaldehyde dehydrogenase: EXU32_15935.

This pathway is Carbon metabolism - Janibacter limosus.
KEGG pathway jli01200
Class: Pathway map

Carbon metabolism is the most basic aspect of life. This map presents an overall view of central carbon metabolism, where the number of carbons is shown for each compound denoted by a circle, excluding a cofactor (CoA, CoM, THF, or THMPT) that is replaced by an asterisk. The map contains carbon utilization pathways of glycolysis (map00010), pentose phosphate pathway (map00030), and citrate cycle (map00020), and six known carbon fixation pathways (map00710 and map00720) as well as some pathways of methane metabolism (map00680). The six carbon fixation pathways are: (1) reductive pentose phosphate cycle (Calvin cycle) in plants and cyanobacteria that perform oxygenic photosynthesis, (2) reductive citrate cycle in photosynthetic green sulfur bacteria and some chemolithoautotrophs, (3) 3-hydroxypropionate bi-cycle in photosynthetic green nonsulfur bacteria, two variants of 4-hydroxybutyrate pathways in Crenarchaeota called (4) hydroxypropionate-hydroxybutyrate cycle and (5) dicarboxylate-hydroxybutyrate cycle, and (6) reductive acetyl-CoA pathway in methanogenic bacteria.

## Modules complete in this genome
- Serine biosynthesis, glycerate-3P => serine (M00020)
- Cysteine biosynthesis, serine => cysteine (M00021)
- Citrate cycle, first carbon oxidation, oxaloacetate => 2-oxoglutarate (M00010)
- Citrate cycle, second carbon oxidation, 2-oxoglutarate => oxaloacetate (M00011)
- Glycolysis, core module involving three-carbon compounds (M00002)
- Pentose phosphate pathway (Pentose phosphate cycle) (M00004)
- PRPP biosynthesis, ribose-5P => PRPP (M00005)
- Pentose phosphate pathway, oxidative phase, glucose-6P => ribulose-5P (M00006)
- Pentose phosphate pathway, non-oxidative phase, fructose-6P => ribose-5P (M00007)
- Citrate cycle (TCA cycle, Krebs cycle) (M00009)
- Propanoyl-CoA metabolism, propanoyl-CoA => succinyl-CoA (M00741)
- Glycine cleavage system (M00621)
- Pyruvate oxidation, pyruvate => acetyl-CoA (M00307)
